A KEGG organism pathway
Organism: Cereibacter sphaeroides ATCC 17029 (Prokaryotes > Bacteria > Alphaproteobacteria > Cereibacter)
The steps and any description are KEGG's general ones. This genome's genes are matched to them by orthology.

Reactions:
1D-myo-Inositol 3-phosphate => myo-Inositol. 1D-myo-Inositol 3-phosphate + H2O <=> myo-Inositol + Orthophosphate (R01187, EC 3.1.3.25). Catalysed by myo-inositol-1(or 4)-monophosphatase: Rsph17029_2304, Rsph17029_0841, Rsph17029_2576.
Inositol 1-phosphate => myo-Inositol. Inositol 1-phosphate + H2O <=> myo-Inositol + Orthophosphate (R01185, EC 3.1.3.25). Catalysed by myo-inositol-1(or 4)-monophosphatase: Rsph17029_2304, Rsph17029_0841, Rsph17029_2576.
myo-Inositol <=> 2,4,6/3,5-Pentahydroxycyclohexanone. myo-Inositol + NAD+ <=> 2,4,6/3,5-Pentahydroxycyclohexanone + NADH + H+ (R01183, EC 1.1.1.18). Catalysed by myo-inositol 2-dehydrogenase / D-chiro-inositol 1-dehydrogenase: Rsph17029_4015, Rsph17029_3405.
2,4,6/3,5-Pentahydroxycyclohexanone <=> 3D-3,5/4-Trihydroxycyclohexane-1,2-dione. 2,4,6/3,5-Pentahydroxycyclohexanone <=> 3D-3,5/4-Trihydroxycyclohexane-1,2-dione + H2O (R02782, EC 4.2.1.44). Catalysed by inosose dehydratase: Rsph17029_4017.
3D-3,5/4-Trihydroxycyclohexane-1,2-dione => 5-Deoxy-D-glucuronate. 3D-3,5/4-Trihydroxycyclohexane-1,2-dione + H2O <=> 5-Deoxy-D-glucuronate (R08603, EC 3.7.1.22). Catalysed by 3D-(3,5/4)-trihydroxycyclohexane-1,2-dione acylhydrolase (decyclizing): Rsph17029_4016.
5-Deoxy-D-glucuronate <=> 2-Deoxy-5-keto-D-gluconic acid (R08503, EC 5.3.1.30). Catalysed by 5-deoxy-glucuronate isomerase: Rsph17029_4018.
2-Deoxy-5-keto-D-gluconic acid => 2-Deoxy-5-keto-D-gluconic acid 6-phosphate. 2-Deoxy-5-keto-D-gluconic acid + ATP <=> 2-Deoxy-5-keto-D-gluconic acid 6-phosphate + ADP (R05661, EC 2.7.1.92). Catalysed by 5-dehydro-2-deoxygluconokinase: Rsph17029_3547.
3-Oxopropanoate => Acetyl-CoA. 3-Oxopropanoate + CoA + NAD+ <=> Acetyl-CoA + CO2 + NADH + H+ (R00705, EC 1.2.1.18, 1.2.1.27). Catalysed by malonate-semialdehyde dehydrogenase (acetylating) / methylmalonate-semialdehyde dehydrogenase: Rsph17029_1609.
3-Oxopropanoate => Acetyl-CoA. 3-Oxopropanoate + CoA + NADP+ <=> Acetyl-CoA + CO2 + NADPH + H+ (R00706, EC 1.2.1.18). Catalysed by malonate-semialdehyde dehydrogenase (acetylating) / methylmalonate-semialdehyde dehydrogenase: Rsph17029_1609.
Glycerone phosphate => D-Glyceraldehyde 3-phosphate. D-Glyceraldehyde 3-phosphate <=> Glycerone phosphate (R01015, EC 5.3.1.1). Catalysed by triosephosphate isomerase (TIM): Rsph17029_0598.
myo-Inositol 4-phosphate => myo-Inositol. myo-Inositol 4-phosphate + H2O <=> myo-Inositol + Orthophosphate (R01186, EC 3.1.3.25). Catalysed by myo-inositol-1(or 4)-monophosphatase: Rsph17029_2304, Rsph17029_0841, Rsph17029_2576.
1D-chiro-Inositol <=> 1-Keto-D-chiro-inositol. 1D-chiro-Inositol + NAD+ <=> 1-Keto-D-chiro-inositol + NADH + H+ (R09951, EC 1.1.1.369). Catalysed by myo-inositol 2-dehydrogenase / D-chiro-inositol 1-dehydrogenase: Rsph17029_4015, Rsph17029_3405.

This pathway is Inositol phosphate metabolism - Cereibacter sphaeroides ATCC 17029.
KEGG pathway rsh00562
Class: Metabolism > Carbohydrate metabolism
